One subsystem of 892_or_mb1_mdr_rdr_dp_mb2_lib_bz_fix (JorgeAEP/JorgeEspejel_MasterThesis), a genome-scale metabolic model of an organism or community that the file does not name: 3 reactions and 2 genes.
The model file names no subsystems; reactions are grouped by the subsystem or pathway that their identifiers have in BiGG, VMH, KEGG or MetaCyc, so a group may be only a fragment of its pathway.

1. Branched-chain-amino-acid transaminase
   (S)-3-Methyl-2-oxopentanoate + L-Glutamate <=> 2-Oxoglutarate + L-Isoleucine  (cytosol)
   Genes: OIDAAP_05028

2. D-alanine transaminase, EC 2.6.1.21
   2-Oxoglutarate + D-Alanine <=> D-Glutamate + Pyruvate  (cytosol)
   Genes: OIDAAP_02165
   Rhea 15869, 15870; KEGG R01148; MetaNetX MNXR95696

3. OIVD2E
   (S)-3-Methyl-2-oxopentanoate + CoA + 4 H+ + NAD+ => CO2 + 2-methylbutanoyl-CoA + NADH  (cytosol)

Genes: OIDAAP_02165, OIDAAP_05028

Subsystem: Stickland Reaction